AGORA2 Bifidobacterium dentium JCM 1195 DSM 20436: Vitamin B12 metabolism
Organism: Bifidobacterium dentium JCM 1195 DSM 20436
10 reactions.

1. Cobinamide adenyltransferase (CBIAT), EC 2.5.1.17
   ATP + Cobinamide + proton <=> Adenosyl cobinamide + triphosphate(5-)  (cytosol)

2. Adenosyl cobinamide kinase (ADOCBIK), EC 2.7.1.156
   Adenosyl cobinamide + ATP => Adenosyl cobinamide phosphate + ADP + proton  (cytosol)

3. Adenosyl cobinamide phosphate guanyltransferase (ACBIPGT), EC 2.7.1.156
   Adenosyl cobinamide phosphate + GTP + proton => Adenosine-GDP-cobinamide + Diphosphate  (cytosol)

4. Adenosylcobalamin 5-phosphate synthase (ADOCBLS), EC 3.1.3.73
   Adenosine-GDP-cobinamide + N1-(alpha-D-ribosyl)-5,6-dimethylbenzimidazole => Adenosylcobalamin + GMP + proton  (cytosol)

5. Oxygen Independent coproporphyrinogen-III oxidase (CPPPGO2), EC 1.3.99.22
   2 S-Adenosyl-L-methionine + Coproporphyrinogen III => 2 Carbon dioxide + 2 5-Deoxyadenosine + 2 L-methionine + Protoporphyrinogen IX  (cytosol)

6. protoporphyrinogen oxidase (anaerobic) (PPPGO3), EC 1.3.3.4
   3 Fumarate + Protoporphyrinogen IX => Protoporphyrin + 3 Succinate  (cytosol)

7. alpha-ribazole 5-phosphate phosphatase (RZ5PP), EC 3.1.3.-
   N1-(5-Phospho-alpha-D-ribosyl)-5,6-dimethylbenzimidazole + Water => hydrogenphosphate + N1-(alpha-D-ribosyl)-5,6-dimethylbenzimidazole  (cytosol)

8. uroporphyrinogen methyltransferase (UPP3MT), EC 2.1.1.107
   2 S-Adenosyl-L-methionine + Uroporphyrinogen III => 2 S-Adenosyl-L-homocysteine + dihydrosirohydrochlorin + proton  (cytosol)

9. sirohydrochlorin dehydrogenase (NAD) (SHCHD2), EC 1.3.1.76, 2.1.1.107
   dihydrosirohydrochlorin + Nicotinamide adenine dinucleotide => proton + Nicotinamide adenine dinucleotide - reduced + sirohydrochlorin  (cytosol)

10. sirohydrochlorin ferrochelatase (SHCHF), EC 2.1.1.107, 1.3.1.76, 4.99.1.4
   Fe2+ + sirohydrochlorin => 3 proton + Siroheme  (cytosol)